A KEGG organism pathway
Organism: Rhodococcus globerulus (Prokaryotes > Bacteria > Actinomycetota > Rhodococcus) (part 1 of 3)
Derived from the reference map by orthology, which does not show that the pathway is active here.

Reaction sequence 1
1) beta-D-Glucose 6-phosphate <=> D-Glucono-1,5-lactone 6-phosphate. beta-D-Glucose 6-phosphate + NADP+ <=> D-Glucono-1,5-lactone 6-phosphate + NADPH + H+ (R02736, EC 1.1.1.363, 1.1.1.49). Catalysed by glucose-6-phosphate 1-dehydrogenase: zwf (KYT97_03430). Alternatively: beta-D-Glucose 6-phosphate + NAD+ <=> D-Glucono-1,5-lactone 6-phosphate + NADH + H+ (R10907, EC 1.1.1.363). Catalysed by glucose-6-phosphate 1-dehydrogenase: zwf.
2) D-Glucono-1,5-lactone 6-phosphate <=> 6-Phospho-D-gluconate. D-Glucono-1,5-lactone 6-phosphate + H2O <=> 6-Phospho-D-gluconate (R02035, EC 3.1.1.31). Catalysed by 6-phosphogluconolactonase: pgl (KYT97_03420).
3) 6-Phospho-D-gluconate <=> D-Ribulose 5-phosphate. 6-Phospho-D-gluconate + NADP+ <=> D-Ribulose 5-phosphate + CO2 + NADPH + H+ (R01528, EC 1.1.1.44). Catalysed by 6-phosphogluconate dehydrogenase: gndA (KYT97_03770). Alternatively: 6-Phospho-D-gluconate + NAD+ <=> D-Ribulose 5-phosphate + CO2 + NADH + H+ (R10221, EC 1.1.1.343). Catalysed by 6-phosphogluconate dehydrogenase: gndA.
4) D-Ribulose 5-phosphate <=> D-Xylulose 5-phosphate (R01529, EC 5.1.3.1). Catalysed by ribulose-phosphate 3-epimerase: rpe (KYT97_03245).
5) From the product of step 3: D-Ribulose 5-phosphate <=> D-Ribose 5-phosphate. D-Ribose 5-phosphate <=> D-Ribulose 5-phosphate (R01056, EC 5.3.1.6). Catalysed by ribose 5-phosphate isomerase B: KYT97_26225.
6) D-Ribose 5-phosphate + D-Xylulose 5-phosphate <=> Sedoheptulose 7-phosphate + D-Glyceraldehyde 3-phosphate. Sedoheptulose 7-phosphate + D-Glyceraldehyde 3-phosphate <=> D-Ribose 5-phosphate + D-Xylulose 5-phosphate (R01641, EC 2.2.1.1). Catalysed by transketolase: tkt (KYT97_03440).
7) Sedoheptulose 7-phosphate + D-Glyceraldehyde 3-phosphate <=> D-Erythrose 4-phosphate + D-Fructose 6-phosphate (R08575, EC 2.2.1.2). Catalysed by transaldolase: tal (KYT97_03435).
8) D-Erythrose 4-phosphate + D-Xylulose 5-phosphate <=> D-Fructose 6-phosphate + D-Glyceraldehyde 3-phosphate. D-Fructose 6-phosphate + D-Glyceraldehyde 3-phosphate <=> D-Erythrose 4-phosphate + D-Xylulose 5-phosphate (R01067, EC 2.2.1.1). Catalysed by transketolase: tkt.
9) D-Fructose 6-phosphate <=> alpha-D-Glucose 6-phosphate. alpha-D-Glucose 6-phosphate <=> D-Fructose 6-phosphate (R13199, EC 5.3.1.9). Catalysed by glucose-6-phosphate isomerase: pgi (KYT97_29375).
10) alpha-D-Glucose 6-phosphate <=> beta-D-Glucose 6-phosphate (R02739, EC 5.3.1.9). Catalysed by glucose-6-phosphate isomerase: pgi.

Reaction sequence 2 (genes listed for only part of it)
1) trans-Cinnamate <=> cis-3-(3-Carboxyethenyl)-3,5-cyclohexadiene-1,2-diol. trans-Cinnamate + Oxygen + NADH + H+ <=> cis-3-(3-Carboxyethenyl)-3,5-cyclohexadiene-1,2-diol + NAD+ (R06783, EC 1.14.12.19). Catalysed by 3-phenylpropionate/trans-cinnamate dioxygenase ferredoxin reductase component: KYT97_15005, KYT97_26235.
2) cis-3-(3-Carboxyethenyl)-3,5-cyclohexadiene-1,2-diol <=> trans-2,3-Dihydroxycinnamate. Reaction R06785. No gene is listed for this step.
3) From the substrate of step 1: trans-Cinnamate => trans-3-Hydroxycinnamate. Reaction R06781. No gene is listed for this step.
4) trans-3-Hydroxycinnamate <=> trans-2,3-Dihydroxycinnamate. trans-3-Hydroxycinnamate + Oxygen + NADH + H+ <=> trans-2,3-Dihydroxycinnamate + H2O + NAD+ (R06787, EC 1.14.13.127). Catalysed by 3-(3-hydroxy-phenyl)propionate hydroxylase: KYT97_18215, KYT97_25440, KYT97_26840.
5) trans-2,3-Dihydroxycinnamate <=> 2-Hydroxy-6-ketononatrienedioate. trans-2,3-Dihydroxycinnamate + Oxygen <=> 2-Hydroxy-6-ketononatrienedioate (R06788, EC 1.13.11.16). Catalysed by 2,3-dihydroxyphenylpropionate 1,2-dioxygenase: KYT97_18205, KYT97_21290.
6) 2-Hydroxy-6-ketononatrienedioate <=> 2-Hydroxy-2,4-pentadienoate. 2-Hydroxy-6-ketononatrienedioate + H2O <=> 2-Hydroxy-2,4-pentadienoate + Fumarate (R06789, EC 3.7.1.14). Catalysed by 2-hydroxy-6-oxonona-2,4-dienedioate hydrolase: KYT97_21265, KYT97_21295.
7) 2-Hydroxy-2,4-pentadienoate <=> 4-Hydroxy-2-oxopentanoate. 2-Hydroxy-2,4-pentadienoate + H2O <=> 4-Hydroxy-2-oxopentanoate (R02601, EC 4.2.1.80). Catalysed by 2-keto-4-pentenoate hydratase: KYT97_14735.
8) 4-Hydroxy-2-oxopentanoate <=> Acetaldehyde. Acetaldehyde + Pyruvate <=> 4-Hydroxy-2-oxopentanoate (R00750, EC 4.1.3.39). Catalysed by 4-hydroxy 2-oxovalerate aldolase: dmpG (KYT97_14725), dmpG (KYT97_23115).
9) Acetaldehyde <=> Acetyl-CoA. Acetaldehyde + CoA + NAD+ <=> Acetyl-CoA + NADH + H+ (R00228, EC 1.2.1.10). Catalysed by acetaldehyde dehydrogenase: KYT97_14730, KYT97_23110.

Reaction sequence 3 (genes listed for only part of it)
1) Oxaloacetate + Propanoyl-CoA <=> 2-Methylcitrate. 2-Methylcitrate + CoA <=> Propanoyl-CoA + Oxaloacetate + H2O (R00931, EC 2.3.3.5). Catalysed by 2-methylcitrate synthase: KYT97_30540.
2) 2-Methylcitrate <=> 2-Methyl-trans-aconitate. Reaction R11263. No gene is listed for this step.
3) 2-Methyl-trans-aconitate <=> (Z)-But-2-ene-1,2,3-tricarboxylate. Reaction R11264. No gene is listed for this step.
- Alternative to steps 2-3: 2-Methylcitrate <=> (Z)-But-2-ene-1,2,3-tricarboxylate. 2-Methylcitrate <=> (Z)-But-2-ene-1,2,3-tricarboxylate + H2O (R04424, EC 4.2.1.79). Catalysed by 2-methylcitrate dehydratase: KYT97_30550.
4) (Z)-But-2-ene-1,2,3-tricarboxylate <=> (2S,3R)-3-Hydroxybutane-1,2,3-tricarboxylate. (2S,3R)-3-Hydroxybutane-1,2,3-tricarboxylate <=> (Z)-But-2-ene-1,2,3-tricarboxylate + H2O (R04425, EC 4.2.1.99). Catalysed by aconitate hydratase A / 2-methylisocitrate dehydratase: acnA (KYT97_03575).
5) (2S,3R)-3-Hydroxybutane-1,2,3-tricarboxylate <=> Succinate. (2S,3R)-3-Hydroxybutane-1,2,3-tricarboxylate <=> Pyruvate + Succinate (R00409, EC 4.1.3.30). Catalysed by isocitrate/methylisocitrate lyase: aceA (KYT97_10755); methylisocitrate lyase: prpB (KYT97_30545).
6) Succinate <=> Fumarate. Quinone + Succinate <=> Hydroquinone + Fumarate (R02164, EC 1.3.5.1). Catalysed by succinate dehydrogenase flavoprotein subunit: sdhA (KYT97_08590), KYT97_16515, KYT97_17585; succinate dehydrogenase iron-sulfur subunit: KYT97_08595, KYT97_16510, KYT97_17590; succinate dehydrogenase cytochrome b subunit: sdhC (KYT97_08580), KYT97_17580; succinate dehydrogenase membrane anchor subunit: KYT97_08585.
7) Fumarate <=> (S)-Malate. (S)-Malate <=> Fumarate + H2O (R01082, EC 4.2.1.2). Catalysed by fumarate hydratase, class I: KYT97_28195; fumarate hydratase, class II: KYT97_28350.
8) (S)-Malate <=> Oxaloacetate. (S)-Malate + NAD+ <=> Oxaloacetate + NADH + H+ (R00342, EC 1.1.1.37). Catalysed by malate dehydrogenase: KYT97_02470. Alternatively: (S)-Malate + Quinone <=> Oxaloacetate + Hydroquinone (R00361, EC 1.1.5.4). Catalysed by malate dehydrogenase (quinone): mqo (KYT97_00605).

Reaction sequence 4
1) L-Aspartate <=> 4-Phospho-L-aspartate. ATP + L-Aspartate <=> ADP + 4-Phospho-L-aspartate (R00480, EC 2.7.2.4). Catalysed by aspartate kinase: KYT97_21760.
2) 4-Phospho-L-aspartate <=> L-Aspartate 4-semialdehyde. L-Aspartate 4-semialdehyde + Orthophosphate + NADP+ <=> 4-Phospho-L-aspartate + NADPH + H+ (R02291, EC 1.2.1.11). Catalysed by aspartate-semialdehyde dehydrogenase: KYT97_21765.
3) L-Aspartate 4-semialdehyde <=> L-2,4-Diaminobutanoate. L-Glutamate + L-Aspartate 4-semialdehyde <=> 2-Oxoglutarate + L-2,4-Diaminobutanoate (R06977, EC 2.6.1.76). Catalysed by diaminobutyrate-2-oxoglutarate transaminase: ectB (KYT97_26060).
4) L-2,4-Diaminobutanoate <=> N(gamma)-Acetyldiaminobutyrate. L-2,4-Diaminobutanoate + Acetyl-CoA <=> N(gamma)-Acetyldiaminobutyrate + CoA (R06978, EC 2.3.1.178). Catalysed by L-2,4-diaminobutyric acid acetyltransferase: ectA (KYT97_26055).
5) N(gamma)-Acetyldiaminobutyrate <=> Ectoine. N(gamma)-Acetyldiaminobutyrate <=> H2O + Ectoine (R06979, EC 4.2.1.108). Catalysed by L-ectoine synthase: KYT97_26065.

Reaction sequence 5
1) Sulfate <=> Adenylyl sulfate. ATP + Sulfate <=> Diphosphate + Adenylyl sulfate (R00529, EC 2.7.7.4). Catalysed by bifunctional enzyme CysN/CysC: cysN (KYT97_03010), cysN (KYT97_10345), cysN (KYT97_22695), cysC (KYT97_26870); sulfate adenylyltransferase subunit 1: KYT97_25850; sulfate adenylyltransferase subunit 2: cysD (KYT97_03015), cysD (KYT97_10350), cysD (KYT97_22690), KYT97_25845, cysD (KYT97_26875).
2) Adenylyl sulfate <=> 3'-Phosphoadenylyl sulfate. ATP + Adenylyl sulfate <=> ADP + 3'-Phosphoadenylyl sulfate (R00509, EC 2.7.1.25). Catalysed by bifunctional enzyme CysN/CysC: cysN, cysC.
3) 3'-Phosphoadenylyl sulfate <=> Sulfite. Thioredoxin + 3'-Phosphoadenylyl sulfate <=> Thioredoxin disulfide + Sulfite + Adenosine 3',5'-bisphosphate (R02021, EC 1.8.4.8). Catalysed by phosphoadenosine phosphosulfate reductase: KYT97_25840.
4) Sulfite <=> Hydrogen sulfide. Hydrogen sulfide + 3 NADP+ + 3 H2O <=> Sulfite + 3 NADPH + 3 H+ (R00858, EC 1.8.1.2). Catalysed by sulfite reductase (NADPH) flavoprotein alpha-component: KYT97_26130. Alternatively: Hydrogen sulfide + 6 Oxidized ferredoxin + 3 H2O <=> Sulfite + 6 Reduced ferredoxin + 6 H+ (R00859, EC 1.8.7.1). Catalysed by sulfite reductase (ferredoxin): KYT97_25835.

Reaction sequence 6
1) Catechol <=> cis,cis-Muconate. Catechol + Oxygen <=> cis,cis-Muconate (R00817, EC 1.13.11.1). Catalysed by catechol 1,2-dioxygenase: catA (KYT97_17160).
2) cis,cis-Muconate <=> (S)-5-Oxo-2,5-dihydrofuran-2-acetate (R06989, EC 5.5.1.1). Catalysed by muconate cycloisomerase: KYT97_17155.
3) (S)-5-Oxo-2,5-dihydrofuran-2-acetate <=> 2-Oxo-2,3-dihydrofuran-5-acetate (R06990, EC 5.3.3.4). Catalysed by muconolactone D-isomerase: catC (KYT97_17150).
4) 2-Oxo-2,3-dihydrofuran-5-acetate <=> 3-Oxoadipate. 2-Oxo-2,3-dihydrofuran-5-acetate + H2O <=> 3-Oxoadipate (R02991, EC 3.1.1.24). Catalysed by 3-oxoadipate enol-lactonase / 4-carboxymuconolactone decarboxylase: pcaD (KYT97_30335).

Reaction sequence 7
1) Nitrate <=> Nitrite. Nitrite + Acceptor + H2O <=> Nitrate + Reduced acceptor (R00798, EC 1.7.99.-). Catalysed by nitrate reductase / nitrite oxidoreductase, alpha subunit: KYT97_02910; nitrate reductase / nitrite oxidoreductase, beta subunit: narH (KYT97_02905); nitrate reductase gamma subunit: narI (KYT97_02895). Alternatively: Nitrate + Hydroquinone <=> Nitrite + Quinone + H2O (R09497, EC 1.7.5.1). Catalysed by nitrate reductase / nitrite oxidoreductase, alpha subunit: KYT97_02910; nitrate reductase / nitrite oxidoreductase, beta subunit: narH; nitrate reductase gamma subunit: narI.
2) Nitrite <=> Ammonia. Ammonia + 3 NAD+ + 2 H2O <=> Nitrite + 3 NADH + 3 H+ (R00787, EC 1.7.1.15). Catalysed by nitrite reductase (NADH) large subunit: nirB (KYT97_07515); nitrite reductase (NADH) small subunit: nirD (KYT97_07510).

Reaction sequence 8
1) Acetyl-CoA <=> Acetyl phosphate. Acetyl-CoA + Orthophosphate <=> CoA + Acetyl phosphate (R00230, EC 2.3.1.8). Catalysed by phosphate acetyltransferase: pta (KYT97_11230).
2) Acetyl phosphate <=> Acetate. ATP + Acetate <=> ADP + Acetyl phosphate (R00315, EC 2.7.2.1). Catalysed by acetate kinase: KYT97_11225.

Reaction sequence 9 (genes listed for only part of it)
1) CO2 + D-Ribulose 1,5-bisphosphate <=> 3-Phospho-D-glycerate. Reaction R00024. No gene is listed for this step.
2) 3-Phospho-D-glycerate <=> 3-Phospho-D-glyceroyl phosphate. ATP + 3-Phospho-D-glycerate <=> ADP + 3-Phospho-D-glyceroyl phosphate (R01512, EC 2.7.2.3). Catalysed by phosphoglycerate kinase: KYT97_03300.
3) 3-Phospho-D-glyceroyl phosphate <=> D-Glyceraldehyde 3-phosphate. D-Glyceraldehyde 3-phosphate + Orthophosphate + NAD+ <=> 3-Phospho-D-glyceroyl phosphate + NADH + H+ (R01061, EC 1.2.1.12). Catalysed by glyceraldehyde 3-phosphate dehydrogenase (phosphorylating): gap (KYT97_03295).
4) D-Glyceraldehyde 3-phosphate <=> Glycerone phosphate (R01015, EC 5.3.1.1). Catalysed by triosephosphate isomerase (TIM): tpiA (KYT97_03305).
5) D-Glyceraldehyde 3-phosphate + Glycerone phosphate <=> D-Fructose 1,6-bisphosphate. D-Fructose 1,6-bisphosphate <=> Glycerone phosphate + D-Glyceraldehyde 3-phosphate (R01068, EC 4.1.2.13). Catalysed by fructose-bisphosphate aldolase, class II: fbaA (KYT97_11530).
6) D-Fructose 1,6-bisphosphate <=> D-Fructose 6-phosphate. D-Fructose 1,6-bisphosphate + H2O <=> D-Fructose 6-phosphate + Orthophosphate (R00762, EC 3.1.3.11). Catalysed by fructose-1,6-bisphosphatase II: glpX (KYT97_28345).
7) D-Fructose 6-phosphate + D-Glyceraldehyde 3-phosphate <=> D-Erythrose 4-phosphate + D-Xylulose 5-phosphate. Reaction R01067 (tkt), as in step 8 of reaction sequence 1.
8) D-Erythrose 4-phosphate + Glycerone phosphate <=> Sedoheptulose 1,7-bisphosphate. Sedoheptulose 1,7-bisphosphate <=> Glycerone phosphate + D-Erythrose 4-phosphate (R01829, EC 4.1.2.13). Catalysed by fructose-bisphosphate aldolase, class II: fbaA.
9) From the product of step 7: D-Erythrose 4-phosphate + D-Fructose 6-phosphate <=> Sedoheptulose 7-phosphate + D-Glyceraldehyde 3-phosphate. Reaction R08575 (tal), as in step 7 of reaction sequence 1.
10) From the product of step 8: Sedoheptulose 1,7-bisphosphate <=> Sedoheptulose 7-phosphate. Reaction R01845. No gene is listed for this step.
11) Sedoheptulose 7-phosphate + D-Glyceraldehyde 3-phosphate <=> D-Ribose 5-phosphate + D-Xylulose 5-phosphate. Reaction R01641 (tkt), as in step 6 of reaction sequence 1.
12) D-Ribose 5-phosphate <=> D-Ribulose 5-phosphate. Reaction R01056 (KYT97_26225), as in step 5 of reaction sequence 1.
13) From the product of step 11: D-Xylulose 5-phosphate <=> D-Ribulose 5-phosphate. Reaction R01529 (rpe), as in step 4 of reaction sequence 1.
14) D-Ribulose 5-phosphate <=> D-Ribulose 1,5-bisphosphate. Reaction R01523. No gene is listed for this step.

Reaction sequence 10 (genes listed for only part of it)
1) Acetyl-CoA <=> Pyruvate. Reaction R01196 or R10866. No gene is listed for this step.
2) Pyruvate <=> Phosphoenolpyruvate. Reaction R00199 or R00206. No gene is listed for this step.
3) Phosphoenolpyruvate <=> Oxaloacetate. Orthophosphate + Oxaloacetate <=> H2O + Phosphoenolpyruvate + CO2 (R00345, EC 4.1.1.31). Catalysed by phosphoenolpyruvate carboxylase: ppc (KYT97_03320).
- Alternative to steps 2-3: Pyruvate <=> Oxaloacetate. ATP + Pyruvate + HCO3- <=> ADP + Orthophosphate + Oxaloacetate (R00344, EC 6.4.1.1). Catalysed by pyruvate carboxylase: KYT97_00075, KYT97_30535.
4) Oxaloacetate <=> (S)-Malate. Reaction R00342 (KYT97_02470), as in step 8 of reaction sequence 3.
5) (S)-Malate <=> Fumarate. Reaction R01082 (KYT97_28195, KYT97_28350), as in step 7 of reaction sequence 3.
6) Fumarate <=> Succinate. Reaction R02164 (sdhA, KYT97_16515, KYT97_17585, KYT97_08595, KYT97_16510, KYT97_17590, sdhC, KYT97_17580, KYT97_08585), as in step 6 of reaction sequence 3.
7) Succinate <=> Succinyl-CoA. ATP + Succinate + CoA <=> ADP + Orthophosphate + Succinyl-CoA (R00405, EC 6.2.1.5). Catalysed by succinyl-CoA synthetase alpha subunit: sucD (KYT97_29345); succinyl-CoA synthetase beta subunit: sucC (KYT97_29350).
8) Succinyl-CoA <=> 2-Oxoglutarate. Reaction R01197. No gene is listed for this step.
9) 2-Oxoglutarate <=> Isocitrate. Isocitrate + NADP+ <=> 2-Oxoglutarate + CO2 + NADPH + H+ (R00267, EC 1.1.1.42). Catalysed by isocitrate dehydrogenase: KYT97_08665.
10) Isocitrate <=> cis-Aconitate. Isocitrate <=> cis-Aconitate + H2O (R01900, EC 4.2.1.3). Catalysed by aconitate hydratase: acnA.
11) cis-Aconitate <=> Citrate. Citrate <=> cis-Aconitate + H2O (R01325, EC 4.2.1.3). Catalysed by aconitate hydratase: acnA.
12) Citrate <=> (3S)-Citryl-CoA. Reaction R01322. No gene is listed for this step.
13) (3S)-Citryl-CoA <=> Oxaloacetate + Acetyl-CoA. Reaction R00354. No gene is listed for this step.

Reaction sequence 11 (genes listed for only part of it)
1) Catechol <=> 2-Hydroxymuconate semialdehyde. Reaction R00816. No gene is listed for this step.
2) 2-Hydroxymuconate semialdehyde <=> 2-Hydroxymuconate. 2-Hydroxymuconate semialdehyde + NAD+ + H2O <=> 2-Hydroxymuconate + NADH + H+ (R02762, EC 1.2.1.85). Catalysed by aminomuconate-semialdehyde/2-hydroxymuconate-6-semialdehyde dehydrogenase: KYT97_21975.
3) 2-Hydroxymuconate <=> gamma-Oxalocrotonate. Reaction R03966. No gene is listed for this step.
4) gamma-Oxalocrotonate <=> 2-Hydroxy-2,4-pentadienoate. gamma-Oxalocrotonate <=> 2-Hydroxy-2,4-pentadienoate + CO2 (R02602, EC 4.1.1.77). Catalysed by 2-oxo-3-hexenedioate decarboxylase: KYT97_21980.
- Alternative to steps 2-4: 2-Hydroxymuconate semialdehyde <=> 2-Hydroxy-2,4-pentadienoate. 2-Hydroxy-2,4-pentadienoate + Formate <=> 2-Hydroxymuconate semialdehyde + H2O (R02604, EC 3.7.1.9). Catalysed by 2-hydroxymuconate-semialdehyde hydrolase: KYT97_18210.
5) 2-Hydroxy-2,4-pentadienoate <=> 4-Hydroxy-2-oxopentanoate. Reaction R02601 (KYT97_14735), as in step 7 of reaction sequence 2.
6) 4-Hydroxy-2-oxopentanoate <=> Pyruvate + Acetaldehyde. Reaction R00750 (dmpG), as in step 8 of reaction sequence 2.
7) Acetaldehyde <=> Acetyl-CoA. Reaction R00228 (KYT97_14730, KYT97_23110), as in step 9 of reaction sequence 2.
8) New starting compound: 4-Methylcatechol <=> 2-Hydroxy-5-methyl-cis,cis-muconic semialdehyde. Reaction R05295. No gene is listed for this step.
9) 2-Hydroxy-5-methyl-cis,cis-muconic semialdehyde <=> 2-Hydroxy-5-methyl-cis,cis-muconate. 2-Hydroxy-5-methyl-cis,cis-muconic semialdehyde + NAD+ + H2O <=> 2-Hydroxy-5-methyl-cis,cis-muconate + NADH + H+ (R05353, EC 1.2.1.85). Catalysed by aminomuconate-semialdehyde/2-hydroxymuconate-6-semialdehyde dehydrogenase: KYT97_21975.
10) 2-Hydroxy-5-methyl-cis,cis-muconate <=> 2-Oxo-5-methyl-cis-muconate. Reaction R05389. No gene is listed for this step.
11) 2-Oxo-5-methyl-cis-muconate <=> 2-Hydroxy-cis-hex-2,4-dienoate. 2-Oxo-5-methyl-cis-muconate <=> 2-Hydroxy-cis-hex-2,4-dienoate + CO2 (R05374, EC 4.1.1.77). Catalysed by 2-oxo-3-hexenedioate decarboxylase: KYT97_21980.
- Alternative to steps 9-11: 2-Hydroxy-5-methyl-cis,cis-muconic semialdehyde <=> 2-Hydroxy-cis-hex-2,4-dienoate. 2-Hydroxy-5-methyl-cis,cis-muconic semialdehyde + H2O <=> Formate + 2-Hydroxy-cis-hex-2,4-dienoate (R05865, EC 3.7.1.9). Catalysed by 2-hydroxymuconate-semialdehyde hydrolase: KYT97_18210.
12) 2-Hydroxy-cis-hex-2,4-dienoate <=> 4-Hydroxy-2-oxohexanoic acid. Reaction R05864. No gene is listed for this step.
13) 4-Hydroxy-2-oxohexanoic acid <=> Pyruvate + Propanal. Reaction R05298. No gene is listed for this step.
14) Propanal <=> Propanoyl-CoA. Reaction R09097. No gene is listed for this step.

Reaction sequence 12 (genes listed for only part of it)
1) L-Lysine <=> 5-Aminopentanamide. L-Lysine + Oxygen <=> 5-Aminopentanamide + CO2 + H2O (R00449, EC 1.13.12.2). Catalysed by lysine 2-monooxygenase: KYT97_22355.
2) 5-Aminopentanamide <=> 5-Aminopentanoate. 5-Aminopentanamide + H2O <=> 5-Aminopentanoate + Ammonia (R02273, EC 3.5.1.30). Catalysed by 5-aminopentanamidase: KYT97_22350.
3) 5-Aminopentanoate <=> 5-Oxopentanoate. 5-Aminopentanoate + 2-Oxoglutarate <=> 5-Oxopentanoate + L-Glutamate (R02274, EC 2.6.1.48). Catalysed by 4-aminobutyrate aminotransferase / (S)-3-amino-2-methylpropionate transaminase / 5-aminovalerate transaminase: gabT (KYT97_22370).
4) 5-Oxopentanoate <=> Glutarate. 5-Oxopentanoate + NAD+ + H2O <=> Glutarate + NADH + H+ (R02401, EC 1.2.1.20). Catalysed by succinate-semialdehyde dehydrogenase / glutarate-semialdehyde dehydrogenase: KYT97_16185, KYT97_16310, KYT97_20025, KYT97_22375, KYT97_23830.
5) Glutarate + 2-Oxoglutarate <=> (S)-2-Hydroxyglutarate + Succinate. Reaction R12216. No gene is listed for this step.
6) (S)-2-Hydroxyglutarate <=> 2-Oxoglutarate. Reaction R12217. No gene is listed for this step.
7) From the product of step 4: Glutarate <=> Glutaryl-CoA. Reaction R13035. No gene is listed for this step.
8) Glutaryl-CoA <=> Crotonoyl-CoA. Glutaryl-CoA + Electron-transferring flavoprotein <=> Crotonoyl-CoA + Reduced electron-transferring flavoprotein + CO2 (R02488, EC 1.3.8.6). Catalysed by glutaryl-CoA dehydrogenase: KYT97_13665.
9) Crotonoyl-CoA <=> (S)-3-Hydroxybutanoyl-CoA. (S)-3-Hydroxybutanoyl-CoA <=> Crotonoyl-CoA + H2O (R03026, EC 4.2.1.17). Catalysed by enoyl-CoA hydratase: KYT97_07045, KYT97_16365, KYT97_26935; 3-hydroxyacyl-CoA dehydrogenase / enoyl-CoA hydratase / 3-hydroxybutyryl-CoA epimerase: KYT97_21565.
10) (S)-3-Hydroxybutanoyl-CoA <=> Acetoacetyl-CoA. (S)-3-Hydroxybutanoyl-CoA + NAD+ <=> Acetoacetyl-CoA + NADH + H+ (R01975, EC 1.1.1.35). Catalysed by 3-hydroxyacyl-CoA dehydrogenase: KYT97_18090; 3-hydroxyacyl-CoA dehydrogenase / enoyl-CoA hydratase / 3-hydroxybutyryl-CoA epimerase: KYT97_21565.
11) Acetoacetyl-CoA <=> Acetyl-CoA. 2 Acetyl-CoA <=> CoA + Acetoacetyl-CoA (R00238, EC 2.3.1.16, 2.3.1.9). Catalysed by acetyl-CoA C-acetyltransferase: KYT97_02280, KYT97_13385, KYT97_13935, KYT97_14225, KYT97_14455, KYT97_15565, KYT97_15855, KYT97_15980, KYT97_16090, KYT97_17440, KYT97_18820, KYT97_20645, KYT97_21560, KYT97_21655, KYT97_23475, KYT97_24325, KYT97_24350, KYT97_26650, KYT97_28550, KYT97_28940, KYT97_30345; acetyl-CoA acyltransferase: KYT97_15565, KYT97_15855, KYT97_17440, KYT97_18820, KYT97_23475, KYT97_24325, KYT97_01770, KYT97_14065, KYT97_15105, KYT97_15215, KYT97_15555, KYT97_16025, KYT97_17920, KYT97_20235.

Reaction sequence 13
1) 5-Amino-6-(1-D-ribitylamino)uracil <=> 5-Amino-5-(4-hydroxybenzyl)-6-(D-ribitylimino)-5,6-dihydrouracil. 5-Amino-6-(1-D-ribitylamino)uracil + L-Tyrosine + S-Adenosyl-L-methionine <=> 5-Amino-5-(4-hydroxybenzyl)-6-(D-ribitylimino)-5,6-dihydrouracil + Iminoglycine + L-Methionine + 5'-Deoxyadenosine (R12161, EC 2.5.1.147). Catalysed by FO synthase: KYT97_28070.
2) 5-Amino-5-(4-hydroxybenzyl)-6-(D-ribitylimino)-5,6-dihydrouracil <=> 7,8-Didemethyl-8-hydroxy-5-deazariboflavin. 5-Amino-5-(4-hydroxybenzyl)-6-(D-ribitylimino)-5,6-dihydrouracil + S-Adenosyl-L-methionine <=> 7,8-Didemethyl-8-hydroxy-5-deazariboflavin + Ammonia + L-Methionine + 5'-Deoxyadenosine (R12162, EC 4.3.1.32). Catalysed by FO synthase: KYT97_28070.
3) New starting compound: (2S)-2-Phospholactate <=> (2S)-Lactyl-2-diphospho-5'-guanosine. (2S)-2-Phospholactate + GTP <=> (2S)-Lactyl-2-diphospho-5'-guanosine + Diphosphate (R09397, EC 2.7.7.68). Catalysed by 2-phospho-L-lactate/phosphoenolpyruvate guanylyltransferase: cofC (KYT97_00015).
4) (2S)-Lactyl-2-diphospho-5'-guanosine + 7,8-Didemethyl-8-hydroxy-5-deazariboflavin <=> Coenzyme F420-0. 7,8-Didemethyl-8-hydroxy-5-deazariboflavin + (2S)-Lactyl-2-diphospho-5'-guanosine <=> Coenzyme F420-0 + GMP (R09398, EC 2.7.8.28). Catalysed by LPPG:FO 2-phospho-L-lactate transferase: cofD (KYT97_07795).
5) Coenzyme F420-0 <=> Coenzyme F420-1. Coenzyme F420-0 + GTP + L-Glutamate <=> Coenzyme F420-1 + GDP + Orthophosphate (R09399, EC 6.3.2.31). Catalysed by dehydro coenzyme F420 reductase / coenzyme F420-0:L-glutamate ligase / coenzyme F420-1:gamma-L-glutamate ligase: KYT97_07800.
6) Coenzyme F420-1 <=> Coenzyme F420. Coenzyme F420-1 + GTP + L-Glutamate <=> Coenzyme F420 + GDP + Orthophosphate (R09400, EC 6.3.2.34). Catalysed by dehydro coenzyme F420 reductase / coenzyme F420-0:L-glutamate ligase / coenzyme F420-1:gamma-L-glutamate ligase: KYT97_07800.

Reaction sequence 14 (genes listed for only part of it)
1) p-Xylene <=> 4-Methylbenzyl alcohol. Reaction R05288. No gene is listed for this step.
2) 4-Methylbenzyl alcohol <=> p-Tolualdehyde. 4-Methylbenzyl alcohol + NAD+ <=> p-Tolualdehyde + NADH + H+ (R05282, EC 1.1.1.90). Catalysed by aryl-alcohol dehydrogenase: KYT97_17765, KYT97_20110, KYT97_21150, KYT97_30790.
3) p-Tolualdehyde <=> Toluate. p-Tolualdehyde + NADP+ + H2O <=> Toluate + NADPH + H+ (R05289, EC 1.2.1.28). Catalysed by benzaldehyde dehydrogenase (NAD): KYT97_17760.
4) New starting compound: o-Xylene <=> 2-Methylbenzyl alcohol. Reaction R05442. No gene is listed for this step.
5) 2-Methylbenzyl alcohol <=> 2-Methylbenzaldehyde. 2-Methylbenzyl alcohol + NAD+ <=> 2-Methylbenzaldehyde + NADH + H+ (R05348, EC 1.1.1.90). Catalysed by aryl-alcohol dehydrogenase: KYT97_17765, KYT97_20110, KYT97_21150, KYT97_30790.
6) 2-Methylbenzaldehyde <=> o-Toluate. 2-Methylbenzaldehyde + NADP+ + H2O <=> o-Toluate + NADPH + H+ (R05663, EC 1.2.1.28). Catalysed by benzaldehyde dehydrogenase (NAD): KYT97_17760.
7) New starting compound: m-Xylene <=> 3-Methylbenzyl alcohol. Reaction R05443. No gene is listed for this step.
8) 3-Methylbenzyl alcohol <=> 3-Methylbenzaldehyde. 3-Methylbenzyl alcohol + NAD+ <=> 3-Methylbenzaldehyde + NADH + H+ (R05347, EC 1.1.1.90). Catalysed by aryl-alcohol dehydrogenase: KYT97_17765, KYT97_20110, KYT97_21150, KYT97_30790.
9) 3-Methylbenzaldehyde <=> m-Methylbenzoate. 3-Methylbenzaldehyde + NADP+ + H2O <=> m-Methylbenzoate + NADPH + H+ (R05664, EC 1.2.1.28). Catalysed by benzaldehyde dehydrogenase (NAD): KYT97_17760.

Reaction sequence 15 (genes listed for only part of it)
1) Benzoate <=> (1R,6S)-1,6-Dihydroxycyclohexa-2,4-diene-1-carboxylate. Benzoate + NADH + H+ + Oxygen <=> (1R,6S)-1,6-Dihydroxycyclohexa-2,4-diene-1-carboxylate + NAD+ (R05621, EC 1.14.12.10). Catalysed by benzoate/toluate 1,2-dioxygenase subunit alpha: benA (KYT97_17185); benzoate/toluate 1,2-dioxygenase subunit beta: benB (KYT97_17190); benzoate/toluate 1,2-dioxygenase reductase component: KYT97_17195.
2) (1R,6S)-1,6-Dihydroxycyclohexa-2,4-diene-1-carboxylate <=> Catechol. Reaction R00813. No gene is listed for this step.
3) New starting compound: Toluate <=> cis-1,2-Dihydroxy-4-methylcyclohexa-3,5-diene-1-carboxylate. Toluate + Oxygen + NADH + H+ <=> cis-1,2-Dihydroxy-4-methylcyclohexa-3,5-diene-1-carboxylate + NAD+ (R05290, EC 1.14.12.-). Catalysed by benzoate/toluate 1,2-dioxygenase subunit alpha: benA; benzoate/toluate 1,2-dioxygenase subunit beta: benB; benzoate/toluate 1,2-dioxygenase reductase component: KYT97_17195.
4) cis-1,2-Dihydroxy-4-methylcyclohexa-3,5-diene-1-carboxylate <=> 4-Methylcatechol. Reaction R05292. No gene is listed for this step.
5) New starting compound: o-Toluate <=> 1,2-Dihydroxy-6-methylcyclohexa-3,5-dienecarboxylate. o-Toluate + Oxygen + NADH + H+ <=> 1,2-Dihydroxy-6-methylcyclohexa-3,5-dienecarboxylate + NAD+ (R05428, EC 1.14.12.-). Catalysed by benzoate/toluate 1,2-dioxygenase subunit alpha: benA; benzoate/toluate 1,2-dioxygenase subunit beta: benB; benzoate/toluate 1,2-dioxygenase reductase component: KYT97_17195.
6) 1,2-Dihydroxy-6-methylcyclohexa-3,5-dienecarboxylate <=> 2,3-Dihydroxytoluene. Reaction R05314. No gene is listed for this step.
7) New starting compound: m-Methylbenzoate <=> 1,6-Dihydroxy-5-methylcyclohexa-2,4-dienecarboxylate. m-Methylbenzoate + NADH + Oxygen + H+ <=> 1,6-Dihydroxy-5-methylcyclohexa-2,4-dienecarboxylate + NAD+ (R05665, EC 1.14.12.-). Catalysed by benzoate/toluate 1,2-dioxygenase subunit alpha: benA; benzoate/toluate 1,2-dioxygenase subunit beta: benB; benzoate/toluate 1,2-dioxygenase reductase component: KYT97_17195.
8) 1,6-Dihydroxy-5-methylcyclohexa-2,4-dienecarboxylate <=> 2,3-Dihydroxytoluene. Reaction R05309. No gene is listed for this step.

Reaction sequence 16 (genes listed for only part of it)
1) Toluene <=> Benzyl alcohol. Reaction R02550. No gene is listed for this step.
2) Benzyl alcohol <=> Benzaldehyde. Benzyl alcohol + NAD+ <=> Benzaldehyde + NADH + H+ (R01763, EC 1.1.1.90). Catalysed by aryl-alcohol dehydrogenase: KYT97_17765, KYT97_20110, KYT97_21150, KYT97_30790.
3) Benzaldehyde <=> Benzoate. Benzaldehyde + NAD+ + H2O <=> Benzoate + NADH + H+ (R01419, EC 1.2.1.28). Catalysed by benzaldehyde dehydrogenase (NAD): KYT97_17760.

Further reactions
- Acetyl-CoA <=> Malonyl-CoA. ATP + Acetyl-CoA + HCO3- <=> ADP + Orthophosphate + Malonyl-CoA (R00742, EC 6.4.1.2). Catalysed by acetyl-CoA carboxylase biotin carboxyl carrier protein: KYT97_07610; acetyl-CoA/propionyl-CoA/long-chain acyl-CoA carboxylase, biotin carboxylase, biotin carboxyl carrier protein: KYT97_07950, KYT97_23675; acetyl-CoA/propionyl-CoA carboxylase carboxyl transferase subunit: KYT97_25495.
- 3-Hydroxypropionyl-CoA <=> Propenoyl-CoA. 3-Hydroxypropionyl-CoA <=> Propenoyl-CoA + H2O (R03045, EC 4.2.1.116, 4.2.1.17). Catalysed by enoyl-CoA hydratase: KYT97_07045, KYT97_16365, KYT97_26935; 3-hydroxyacyl-CoA dehydrogenase / enoyl-CoA hydratase / 3-hydroxybutyryl-CoA epimerase: KYT97_21565; 3-hydroxypropionyl-coenzyme A dehydratase: KYT97_21365.
- Propenoyl-CoA <=> Propanoyl-CoA. Propanoyl-CoA + NADP+ <=> Propenoyl-CoA + NADPH + H+ (R00919, EC 1.3.1.-). Catalysed by acrylyl-CoA reductase (NADPH): KYT97_06210.
- Propanoyl-CoA <=> (S)-Methylmalonyl-CoA. ATP + Propanoyl-CoA + HCO3- <=> ADP + Orthophosphate + (S)-Methylmalonyl-CoA (R01859, EC 6.4.1.3). Catalysed by acetyl-CoA/propionyl-CoA/long-chain acyl-CoA carboxylase, biotin carboxylase, biotin carboxyl carrier protein: KYT97_07950, KYT97_23675; acetyl-CoA/propionyl-CoA carboxylase carboxyl transferase subunit: KYT97_25495; propionyl-CoA/long-chain acyl-CoA carboxylase carboxyl transferase subunit: KYT97_07905; acyl-CoA carboxylase epsilon subunit: KYT97_07910.
- (S)-Methylmalonyl-CoA <=> (R)-Methylmalonyl-CoA. (R)-Methylmalonyl-CoA <=> (S)-Methylmalonyl-CoA (R02765, EC 5.1.99.1). Catalysed by methylmalonyl-CoA/ethylmalonyl-CoA epimerase: mce (KYT97_26655).
- (R)-Methylmalonyl-CoA <=> Succinyl-CoA (R00833, EC 5.4.99.2). Catalysed by methylmalonyl-CoA mutase: mutA (KYT97_03700), scpA (KYT97_03705); methylmalonyl-CoA mutase, N-terminal domain: KYT97_14330; methylmalonyl-CoA mutase, C-terminal domain: KYT97_14325.
- 2-Methylfumaryl-CoA <=> 3-Methylfumaryl-CoA (R09283, EC 5.4.1.3). Catalysed by 2-methylfumaryl-CoA isomerase: KYT97_16010.
- 4-Hydroxybutyryl-CoA <=> Crotonoyl-CoA. 4-Hydroxybutyryl-CoA <=> Crotonoyl-CoA + H2O (R10782, EC 4.2.1.120). Catalysed by 4-hydroxybutyryl-CoA dehydratase / vinylacetyl-CoA-Delta-isomerase: KYT97_22845.
- (2S)-Ethylmalonyl-CoA <=> (2R)-Ethylmalonyl-CoA (R09979, EC 5.1.99.1). Catalysed by methylmalonyl-CoA/ethylmalonyl-CoA epimerase: mce.
- Oxaloacetate + Acetyl-CoA <=> Citrate. Citrate + CoA <=> Acetyl-CoA + H2O + Oxaloacetate (R00351, EC 2.3.3.1, 2.3.3.5). Catalysed by citrate synthase: KYT97_30010, KYT97_30030, KYT97_30540.
- Isocitrate <=> Oxalosuccinate. Isocitrate + NADP+ <=> Oxalosuccinate + NADPH + H+ (R01899, EC 1.1.1.42). Catalysed by isocitrate dehydrogenase: KYT97_08665.
- Oxalosuccinate <=> 2-Oxoglutarate. Oxalosuccinate <=> 2-Oxoglutarate + CO2 (R00268, EC 1.1.1.42). Catalysed by isocitrate dehydrogenase: KYT97_08665.
- 2-Oxoglutarate <=> L-Glutamate. L-Glutamate + NADP+ + H2O <=> 2-Oxoglutarate + Ammonia + NADPH + H+ (R00248, EC 1.4.1.13, 1.4.1.3, 1.4.1.4). Catalysed by glutamate dehydrogenase (NAD(P)+): KYT97_19975; glutamate dehydrogenase (NADP+): gdhA (KYT97_26410); glutamate synthase (NADPH) large chain: gltB (KYT97_05515), gltB (KYT97_19805); glutamate synthase (NADPH) small chain: KYT97_05510, KYT97_19810.
- L-2-Aminoadipate 6-semialdehyde <=> L-2-Aminoadipate (R13037). Catalysed by L-aminoadipate-semialdehyde dehydrogenase: KYT97_08020.
- Glycine <=> L-Serine. 5,10-Methylenetetrahydrofolate + Glycine + H2O <=> Tetrahydrofolate + L-Serine (R00945, EC 2.1.2.1). Catalysed by glycine hydroxymethyltransferase: KYT97_28385.
- D-Glycerate <=> 2-Phospho-D-glycerate. D-Glycerate + ATP <=> 2-Phospho-D-glycerate + ADP (R08572, EC 2.7.1.165). Catalysed by glycerate 2-kinase: KYT97_06730.
- 2-Phospho-D-glycerate <=> Phosphoenolpyruvate. 2-Phospho-D-glycerate <=> Phosphoenolpyruvate + H2O (R00658, EC 4.2.1.11). Catalysed by enolase 1/2/3: eno (KYT97_28665).
- 2-(1,2-Epoxy-1,2-dihydrophenyl)acetyl-CoA <=> 2-Oxepin-2(3H)-ylideneacetyl-CoA (R09837, EC 5.3.3.18). Catalysed by 2-(1,2-epoxy-1,2-dihydrophenyl)acetyl-CoA isomerase: KYT97_00055.
- 3-Oxo-5,6-dehydrosuberyl-CoA <=> 5-Carboxy-2-pentenoyl-CoA. 3-Oxo-5,6-dehydrosuberyl-CoA + CoA <=> 5-Carboxy-2-pentenoyl-CoA + Acetyl-CoA (R09839, EC 2.3.1.223). Catalysed by 2-(1,2-epoxy-1,2-dihydrophenyl)acetyl-CoA isomerase: KYT97_00055.

Name of this pathway: Microbial metabolism in diverse environments - Rhodococcus globerulus
KEGG pathway rgo01120
Class: Pathway map
